# Metabolic pathways - Streptococcus thermophilus ND03 (part 4 of 4)
KEGG pathway stn01100
Organism: Streptococcus thermophilus ND03 (Prokaryotes > Bacteria > Bacilli > Streptococcus)
Derived from the reference map by orthology, which does not show that the pathway is active here.

## Further reactions
- UDP-N-acetylmuramoyl-L-alanyl-D-glutamyl-6-carboxy-L-lysyl-D-alanyl-D-alanine <=> Undecaprenyl-diphospho-N-acetylmuramoyl-L-alanyl-D-glutamyl-meso-2,6-diaminopimeloyl-D-alanyl-D-alanine. UDP-N-acetylmuramoyl-L-alanyl-D-glutamyl-6-carboxy-L-lysyl-D-alanyl-D-alanine + di-trans,poly-cis-Undecaprenyl phosphate <=> UMP + Undecaprenyl-diphospho-N-acetylmuramoyl-L-alanyl-D-glutamyl-meso-2,6-diaminopimeloyl-D-alanyl-D-alanine (R05630, EC 2.7.8.13). Catalysed by phospho-N-acetylmuramoyl-pentapeptide-transferase: STND_1637.
- Undecaprenyl-diphospho-N-acetylmuramoyl-L-alanyl-D-glutamyl-meso-2,6-diaminopimeloyl-D-alanyl-D-alanine <=> Undecaprenyl-diphospho-N-acetylmuramoyl-(N-acetylglucosamine)-L-alanyl-D-glutamyl-meso-2,6-diaminopimeloyl-D-alanyl-D-alanine. Undecaprenyl-diphospho-N-acetylmuramoyl-L-alanyl-D-glutamyl-meso-2,6-diaminopimeloyl-D-alanyl-D-alanine + UDP-N-acetyl-alpha-D-glucosamine <=> Undecaprenyl-diphospho-N-acetylmuramoyl-(N-acetylglucosamine)-L-alanyl-D-glutamyl-meso-2,6-diaminopimeloyl-D-alanyl-D-alanine + UDP (R05032, EC 2.4.1.227). Catalysed by UDP-N-acetylglucosamine--N-acetylmuramyl-(pentapeptide) pyrophosphoryl-undecaprenol N-acetylglucosamine transferase: STND_0721.
- Sucrose <=> D-Glucose + D-Fructose. Sucrose + H2O <=> D-Fructose + D-Glucose (R00801, EC 3.2.1.26). Catalysed by beta-fructofuranosidase: STND_1671.
- O-Succinyl-L-homoserine <=> 2-Oxobutanoate. O-Succinyl-L-homoserine + H2O <=> 2-Oxobutanoate + Succinate + Ammonia (R00999, EC 2.5.1.48). Catalysed by cystathionine gamma-synthase: STND_0344.
- O-Succinyl-L-homoserine <=> L-Homocysteine. O-Succinyl-L-homoserine + Hydrogen sulfide <=> L-Homocysteine + Succinate (R01288, EC 2.5.1.48). Catalysed by cystathionine gamma-synthase: STND_0344.
- Nicotinate D-ribonucleotide <=> Nicotinate. Nicotinate D-ribonucleotide + Diphosphate + ADP + Orthophosphate <=> Nicotinate + 5-Phospho-alpha-D-ribose 1-diphosphate + ATP + H2O + H+ (R01724, EC 6.3.4.21). Catalysed by nicotinate phosphoribosyltransferase: STND_0224.
- Nicotinate D-ribonucleoside <=> Nicotinate. Nicotinate D-ribonucleoside + Orthophosphate <=> Nicotinate + alpha-D-Ribose 1-phosphate + H+ (R02295, EC 2.4.2.1). Catalysed by purine-nucleoside phosphorylase: STND_1040; purine-nucleoside phosphorylase: STND_1035.
- NAD+ <=> NADP+. ATP + NAD+ <=> ADP + NADP+ (R00104, EC 2.7.1.23). Catalysed by NAD+ kinase: STND_1390.
- dGDP <=> dGTP. dGTP + Pyruvate <=> dGDP + Phosphoenolpyruvate (R01858, EC 2.7.1.40). Catalysed by pyruvate kinase: STND_1132.
- dGDP <=> dGMP. ATP + dGMP <=> ADP + dGDP (R02090, EC 2.7.4.8). Catalysed by guanylate kinase: STND_1363.
- dCDP <=> dCMP. ATP + dCMP <=> ADP + dCDP (R01665, EC 2.7.4.25). Catalysed by CMP/dCMP kinase: STND_1053.
- L-Alanine <=> D-Alanine (R00401, EC 5.1.1.1). Catalysed by alanine racemase: STND_1662.
- 2,3-Dihydroxytoluene <=> 2-Hydroxy-6-keto-2,4-heptadienoate. 2,3-Dihydroxytoluene + Oxygen <=> 2-Hydroxy-6-keto-2,4-heptadienoate (R04089, EC 1.13.11.2). Catalysed by catechol 2,3-dioxygenase: STND_1290.
- Indole <=> L-Tryptophan. L-Serine + Indole <=> L-Tryptophan + H2O (R00674, EC 4.2.1.20). Catalysed by tryptophan synthase alpha chain: STND_1521; tryptophan synthase beta chain: STND_1522.
- Pyridoxamine phosphate <=> Pyridoxamine. ATP + Pyridoxamine <=> ADP + Pyridoxamine phosphate (R02493, EC 2.7.1.35). Catalysed by pyridoxine kinase: STND_0124.
- O-Phospho-L-serine <=> L-Cysteine. O-Phospho-L-serine + Hydrogen sulfide <=> L-Cysteine + Orthophosphate (R07274, EC 2.5.1.47). Catalysed by cysteine synthase: STND_0359, STND_0833.
- Thymidine <=> dTMP. ATP + Thymidine <=> ADP + dTMP (R01567, EC 2.7.1.21). Catalysed by thymidine kinase: STND_0739.
- Thymidine <=> dTMP. dTMP + H2O <=> Thymidine + Orthophosphate (R01569, EC 3.1.3.-). Catalysed by pyrimidine 5'-nucleotidase: STND_1253.
- Biotin <=> Biotinyl-5'-AMP. ATP + Biotin <=> Diphosphate + Biotinyl-5'-AMP (R01074, EC 6.3.4.15). Catalysed by BirA family transcriptional regulator, biotin operon repressor / biotin---[acetyl-CoA-carboxylase] ligase: STND_1099.
- Biotinyl-5'-AMP <=> Holo-[carboxylase]. Biotinyl-5'-AMP + Apo-[carboxylase] <=> AMP + Holo-[carboxylase] (R05145, EC 6.3.4.15). Catalysed by BirA family transcriptional regulator, biotin operon repressor / biotin---[acetyl-CoA-carboxylase] ligase: STND_1099.
- Urea <=> HCO3-. Urea + 2 H2O <=> HCO3- + 2 Ammonia (R13420, EC 3.5.1.5). Catalysed by urease subunit alpha: STND_0276; urease subunit beta: STND_0275; urease subunit gamma: STND_0274.
- HCO3- <=> CO2. HCO3- + H+ <=> CO2 + H2O (R10092, EC 4.2.1.1). Catalysed by carbonic anhydrase: STND_1758; carbonic anhydrase: STND_1595.
- Starch <=> Dextrin. Starch <=> Dextrin + Maltose (R02112, EC 3.2.1.1). Catalysed by alpha-amylase: STND_1475.
- Maltodextrin <=> Maltose. Maltodextrin + H2O <=> Maltose (R11262, EC 3.2.1.1). Catalysed by alpha-amylase: STND_1475.
- Maltose <=> D-Glucose. Amylose + n D-Glucose <=> n Maltose (R05196, EC 2.4.1.25). Catalysed by 4-alpha-glucanotransferase: STND_0971.
- Tetrahydrobiopterin <=> 7,8-Dihydrobiopterin. Tetrahydrobiopterin + NADP+ <=> 7,8-Dihydrobiopterin + NADPH + H+ (R11765, EC 1.5.1.3). Catalysed by dihydrofolate reductase: STND_0579.
- Reduced FMN <=> FMN. Reduced FMN + NADP+ <=> FMN + NADPH + H+ (R05706, EC 1.5.1.38). Catalysed by FMN reductase (NADPH): STND_1068.
- Propanoate <=> Propanoyl phosphate. ATP + Propanoate <=> ADP + Propanoyl phosphate (R01353, EC 2.7.2.1). Catalysed by acetate kinase: STND_1796.
- D-Tagatose 6-phosphate <=> D-Tagatose 1,6-bisphosphate. D-Tagatose 6-phosphate + ATP <=> D-Tagatose 1,6-bisphosphate + ADP (R03236, EC 2.7.1.11). Catalysed by 6-phosphofructokinase 1: STND_1133.
- D-Tagatose 6-phosphate <=> D-Tagatose 1,6-bisphosphate. CTP + D-Tagatose 6-phosphate <=> CDP + D-Tagatose 1,6-bisphosphate (R03237, EC 2.7.1.11). Catalysed by 6-phosphofructokinase 1: STND_1133.
- D-Tagatose 6-phosphate <=> D-Tagatose 1,6-bisphosphate. UTP + D-Tagatose 6-phosphate <=> UDP + D-Tagatose 1,6-bisphosphate (R03238, EC 2.7.1.11). Catalysed by 6-phosphofructokinase 1: STND_1133.
- D-Tagatose 6-phosphate <=> D-Tagatose 1,6-bisphosphate. ITP + D-Tagatose 6-phosphate <=> IDP + D-Tagatose 1,6-bisphosphate (R03239, EC 2.7.1.11). Catalysed by 6-phosphofructokinase 1: STND_1133.
- myo-Inositol 4-phosphate <=> myo-Inositol. myo-Inositol 4-phosphate + H2O <=> myo-Inositol + Orthophosphate (R01186, EC 3.1.3.25). Catalysed by myo-inositol-1(or 4)-monophosphatase: STND_0956.
- 3,4-Dihydroxymandelaldehyde <=> 3,4-Dihydroxyphenylethyleneglycol. 3,4-Dihydroxyphenylethyleneglycol + NAD+ <=> 3,4-Dihydroxymandelaldehyde + NADH + H+ (R04880, EC 1.1.1.1). Catalysed by alcohol dehydrogenase, propanol-preferring: STND_0859.
- 3'-Phosphoadenylyl sulfate <=> Adenylyl sulfate. 3'-Phosphoadenylyl sulfate + H2O <=> Adenylyl sulfate + Orthophosphate (R00508, EC 3.1.3.7). Catalysed by bifunctional oligoribonuclease and PAP phosphatase NrnA: STND_0736.
- Lactose <=> alpha-D-Glucose + D-Galactose. Lactose + H2O <=> alpha-D-Glucose + D-Galactose (R01678, EC 3.2.1.23). Catalysed by beta-galactosidase: STND_1332.
- Raffinose <=> Melibiose. Raffinose + H2O <=> Melibiose + D-Fructose (R02410, EC 3.2.1.26). Catalysed by beta-fructofuranosidase: STND_1671.
- Stachyose <=> D-Gal alpha 1->6D-Gal alpha 1->6D-Glucose. Stachyose + H2O <=> D-Gal alpha 1->6D-Gal alpha 1->6D-Glucose + D-Fructose (R03635, EC 3.2.1.26). Catalysed by beta-fructofuranosidase: STND_1671.
- sn-Glycerol 3-phosphate <=> Glycerone phosphate. sn-Glycerol 3-phosphate + NAD+ <=> Glycerone phosphate + NADH + H+ (R00842, EC 1.1.1.94). Catalysed by glycerol-3-phosphate dehydrogenase (NAD(P)+): STND_1769.
- sn-Glycerol 3-phosphate <=> Glycerone phosphate. sn-Glycerol 3-phosphate + NADP+ <=> Glycerone phosphate + NADPH + H+ (R00844, EC 1.1.1.94). Catalysed by glycerol-3-phosphate dehydrogenase (NAD(P)+): STND_1769.
- sn-Glycerol 3-phosphate <=> 1-Acyl-sn-glycerol 3-phosphate. Acyl phosphate + sn-Glycerol 3-phosphate <=> 1-Acyl-sn-glycerol 3-phosphate + Orthophosphate (R12241, EC 2.3.1.275). Catalysed by acyl phosphate:glycerol-3-phosphate acyltransferase: STND_0587.
- 1,2-Diacyl-sn-glycerol <=> Phosphatidate. ATP + 1,2-Diacyl-sn-glycerol <=> ADP + Phosphatidate (R02240, EC 2.7.1.107). Catalysed by diacylglycerol kinase (ATP): STND_1487.
- Diglucosyldiacylglycerol <=> Glycerophosphoglycoglycerolipid. Phosphatidylglycerol + Diglucosyldiacylglycerol <=> 1,2-Diacyl-sn-glycerol + Glycerophosphoglycoglycerolipid (R05081, EC 2.7.8.20). Catalysed by lipoteichoic acid synthase: STND_0636.
- 1,2-Diacyl-sn-glycerol <=> 1,2-Diacyl-3-alpha-D-glucosyl-sn-glycerol. UDP-glucose + 1,2-Diacyl-sn-glycerol <=> UDP + 1,2-Diacyl-3-alpha-D-glucosyl-sn-glycerol (R10850, EC 2.4.1.337). Catalysed by 1,2-diacylglycerol 3-alpha-glucosyltransferase: STND_0568.
- 1,2-Diacyl-3-alpha-D-glucosyl-sn-glycerol <=> alpha-Kojibiosyldiacylglycerol. UDP-glucose + 1,2-Diacyl-3-alpha-D-glucosyl-sn-glycerol <=> UDP + alpha-Kojibiosyldiacylglycerol (R05164, EC 2.4.1.208). Catalysed by 1,2-diacylglycerol-3-alpha-glucose alpha-1,2-glucosyltransferase: STND_0567.
- alpha-Kojibiosyldiacylglycerol <=> Glycerophosphoglycoglycerolipid. Phosphatidylglycerol + alpha-Kojibiosyldiacylglycerol <=> 1,2-Diacyl-sn-glycerol + Glycerophosphoglycoglycerolipid (R10849, EC 2.7.8.20). Catalysed by lipoteichoic acid synthase: STND_0636.
- N-Acetyl-D-glucosamine 6-phosphate <=> D-Glucosamine 6-phosphate. N-Acetyl-D-glucosamine 6-phosphate + H2O <=> D-Glucosamine 6-phosphate + Acetate (R02059, EC 3.5.1.25). Catalysed by N-acetylglucosamine-6-phosphate deacetylase: STND_0497.
- CDP-diacylglycerol <=> Phosphatidylglycerophosphate. CDP-diacylglycerol + sn-Glycerol 3-phosphate <=> CMP + Phosphatidylglycerophosphate (R01801, EC 2.7.8.5). Catalysed by CDP-diacylglycerol---glycerol-3-phosphate 3-phosphatidyltransferase: STND_1953.
- Phosphatidylglycerophosphate <=> Phosphatidylglycerol. Phosphatidylglycerophosphate + H2O <=> Phosphatidylglycerol + Orthophosphate (R02029, EC 3.1.3.27). Catalysed by phosphatidylglycerophosphatase: STND_1558.
- Cardiolipin <=> Phosphatidylglycerol. 2 Phosphatidylglycerol <=> Cardiolipin + Glycerol (R07390, EC 2.7.8.-). Catalysed by cardiolipin synthase A/B: STND_1251.
- D-Glucose 6-phosphate <=> D-Glucose. ATP + D-Glucose <=> ADP + D-Glucose 6-phosphate (R00299, EC 2.7.1.2). Catalysed by glucokinase: STND_0717.
- D-Glucose 6-phosphate <=> D-Fructose 6-phosphate (R00771, EC 5.3.1.9). Catalysed by glucose-6-phosphate isomerase: STND_0195.
- Lactosylceramide <=> Glucosylceramide. Lactosylceramide + H2O <=> Glucosylceramide + D-Galactose (R03355, EC 3.2.1.23). Catalysed by beta-galactosidase: STND_1332.
- Cys-Gly <=> Glycine + L-Cysteine. Cys-Gly + H2O <=> L-Cysteine + Glycine (R00899, EC 3.4.11.2). Catalysed by aminopeptidase N: STND_0964.
- R-S-Cysteinylglycine <=> S-Substituted L-cysteine. R-S-Cysteinylglycine + H2O <=> S-Substituted L-cysteine + Glycine (R04951, EC 3.4.11.2). Catalysed by aminopeptidase N: STND_0964.
- Glutathione disulfide <=> Glutathione. 2 Glutathione + NADP+ <=> Glutathione disulfide + NADPH + H+ (R00115, EC 1.8.1.7). Catalysed by glutathione reductase (NADPH): STND_0405.
- L-Asparagine <=> L-Aspartate. ATP + L-Aspartate + Ammonia <=> AMP + Diphosphate + L-Asparagine (R00483, EC 6.3.1.1). Catalysed by aspartate--ammonia ligase: STND_0369.
- L-Asparagine <=> L-Aspartate. L-Asparagine + H2O <=> L-Aspartate + Ammonia (R00485, EC 3.5.1.1). Catalysed by L-asparaginase: STND_1659.
- ITP <=> IMP. ITP + H2O <=> IMP + Diphosphate (R00720, EC 3.6.1.66). Catalysed by XTP/dITP diphosphohydrolase: STND_0254.
- ITP <=> IDP. ATP + IDP <=> ADP + ITP (R00722, EC 2.7.4.6). Catalysed by nucleoside-diphosphate kinase: STND_0878.
- Ethanol <=> Acetaldehyde. Ethanol + NAD+ <=> Acetaldehyde + NADH + H+ (R00754, EC 1.1.1.1). Catalysed by alcohol dehydrogenase, propanol-preferring: STND_0859.
- ADP-ribose <=> D-Ribose 5-phosphate. ADP-ribose + H2O <=> AMP + D-Ribose 5-phosphate (R01054, EC 3.6.1.13, 3.6.1.-). Catalysed by ADP-ribose diphosphatase: STND_0561.
- O-Acetyl-L-homoserine <=> L-Homocysteine. O-Acetyl-L-homoserine + Hydrogen sulfide <=> L-Homocysteine + Acetate (R01287, EC 2.5.1.49). Catalysed by O-acetylhomoserine (thiol)-lyase: STND_0945.
- L-Asparagine <=> 2-Oxosuccinamate. L-Asparagine + 2-Oxo acid <=> 2-Oxosuccinamate + L-Amino acid (R01346, EC 2.6.1.14). Catalysed by asparagine---oxo-acid transaminase: STND_0804.
- 2-Oxosuccinamate <=> Oxaloacetate. 2-Oxosuccinamate + H2O <=> Oxaloacetate + Ammonia (R00348, EC 3.5.1.3). Catalysed by omega-amidase: STND_0459.
- Deoxycytidine <=> dCMP. dCMP + H2O <=> Deoxycytidine + Orthophosphate (R01664, EC 3.1.3.-). Catalysed by pyrimidine 5'-nucleotidase: STND_1253.
- (R)-S-Lactoylglutathione <=> (R)-Lactate. (R)-S-Lactoylglutathione + H2O <=> Glutathione + (R)-Lactate (R01736, EC 3.1.2.6). Catalysed by hydroxyacylglutathione hydrolase: STND_0800.
- O-Acetyl-L-homoserine <=> L-Homoserine. Acetyl-CoA + L-Homoserine <=> CoA + O-Acetyl-L-homoserine (R01776, EC 2.3.1.31). Catalysed by homoserine O-succinyltransferase/O-acetyltransferase: STND_1159.
- O-Acetyl-L-homoserine <=> L-Homocysteine. O-Acetyl-L-homoserine + Thiosulfate + Thioredoxin + H+ <=> L-Homocysteine + Sulfite + Thioredoxin disulfide + Acetate (R02026). Catalysed by cystathionine gamma-synthase: STND_0344; O-acetylhomoserine (thiol)-lyase: STND_0945.
- Nicotinamide-beta-riboside <=> Nicotinamide. Nicotinamide-beta-riboside + Orthophosphate <=> Nicotinamide + alpha-D-Ribose 1-phosphate (R02294, EC 2.4.2.1). Catalysed by purine-nucleoside phosphorylase: STND_1040; purine-nucleoside phosphorylase: STND_1035.
- Nicotinamide D-ribonucleotide <=> NAD+. ATP + Nicotinamide D-ribonucleotide <=> Diphosphate + NAD+ (R00137, EC 2.7.7.1, 2.7.7.18). Catalysed by nicotinate-nucleotide adenylyltransferase: STND_1555; HTH-type transcriptional regulator, transcriptional repressor of NAD biosynthesis genes: STND_0424.
- Nicotinamide-beta-riboside <=> Nicotinamide D-ribonucleotide. ATP + Nicotinamide-beta-riboside <=> ADP + Nicotinamide D-ribonucleotide (R02324, EC 2.7.1.22). Catalysed by HTH-type transcriptional regulator, transcriptional repressor of NAD biosynthesis genes: STND_0424.
- Deoxycytidine <=> Deoxyuridine. Deoxycytidine + H2O <=> Deoxyuridine + Ammonia (R02485, EC 3.5.4.5). Catalysed by cytidine deaminase: STND_0795.
- Deoxyuridine <=> dUMP. ATP + Deoxyuridine <=> ADP + dUMP (R02099, EC 2.7.1.21). Catalysed by thymidine kinase: STND_0739.
- Deoxyuridine <=> dUMP. dUMP + H2O <=> Deoxyuridine + Orthophosphate (R02102, EC 3.1.3.-). Catalysed by pyrimidine 5'-nucleotidase: STND_1253.
- Deoxyuridine <=> Uracil. Deoxyuridine + Orthophosphate <=> Uracil + 2-Deoxy-D-ribose 1-phosphate (R02484, EC 2.4.2.1). Catalysed by purine-nucleoside phosphorylase: STND_1040; purine-nucleoside phosphorylase: STND_1035.
- (R)-S-Lactoylglutathione <=> Methylglyoxal. (R)-S-Lactoylglutathione <=> Glutathione + Methylglyoxal (R02530, EC 4.4.1.5). Catalysed by lactoylglutathione lyase: STND_1465.
- beta-D-Fructose 6-phosphate <=> alpha-D-Glucose 6-phosphate. alpha-D-Glucose 6-phosphate <=> beta-D-Fructose 6-phosphate (R02740, EC 5.3.1.9). Catalysed by glucose-6-phosphate isomerase: STND_0195.
- 2-Deoxy-D-ribose 1-phosphate <=> 2-Deoxy-D-ribose 5-phosphate (R02749, EC 5.4.2.7). Catalysed by phosphopentomutase: STND_1042.
- 2-Deoxy-D-ribose 5-phosphate <=> D-Glyceraldehyde 3-phosphate. 2-Deoxy-D-ribose 5-phosphate <=> D-Glyceraldehyde 3-phosphate + Acetaldehyde (R01066, EC 4.1.2.4). Catalysed by deoxyribose-phosphate aldolase: STND_0794.
- 3-Oxoacyl-[acyl-carrier protein] <=> (3R)-3-Hydroxyacyl-[acyl-carrier protein]. (3R)-3-Hydroxyacyl-[acyl-carrier protein] + NADP+ <=> 3-Oxoacyl-[acyl-carrier protein] + NADPH + H+ (R02767, EC 1.1.1.100). Catalysed by 3-oxoacyl-[acyl-carrier protein] reductase: STND_0378.
- (3R)-3-Hydroxyacyl-[acyl-carrier protein] <=> trans-2,3-Dehydroacyl-[acyl-carrier protein]. (3R)-3-Hydroxyacyl-[acyl-carrier protein] <=> trans-2,3-Dehydroacyl-[acyl-carrier protein] + H2O (R10208, EC 4.2.1.59). Catalysed by 3-hydroxyacyl-[acyl-carrier-protein] dehydratase: STND_0381.
- UDP-N-acetylmuramoyl-L-alanine <=> UDP-N-acetylmuramoyl-L-alanyl-D-glutamate. ATP + UDP-N-acetylmuramoyl-L-alanine + D-Glutamate <=> ADP + Orthophosphate + UDP-N-acetylmuramoyl-L-alanyl-D-glutamate (R02783, EC 6.3.2.9). Catalysed by UDP-N-acetylmuramoylalanine--D-glutamate ligase: STND_0720.
- UDP-N-acetylmuramoyl-L-alanyl-D-glutamate <=> UDP-N-acetylmuramoyl-L-alanyl-gamma-D-glutamyl-L-lysine. ATP + UDP-N-acetylmuramoyl-L-alanyl-D-glutamate + L-Lysine <=> ADP + Orthophosphate + UDP-N-acetylmuramoyl-L-alanyl-gamma-D-glutamyl-L-lysine (R02786, EC 6.3.2.7). Catalysed by UDP-N-acetylmuramoyl-L-alanyl-D-glutamate-L-lysine ligase: STND_0341.
- UDP-N-acetylmuramoyl-L-alanyl-gamma-D-glutamyl-L-lysine <=> UDPMurNAc(oyl-L-Ala-D-gamma-Glu-L-Lys-D-Ala-D-Ala). ATP + UDP-N-acetylmuramoyl-L-alanyl-gamma-D-glutamyl-L-lysine + D-Alanyl-D-alanine <=> ADP + Orthophosphate + UDPMurNAc(oyl-L-Ala-D-gamma-Glu-L-Lys-D-Ala-D-Ala) (R04573, EC 6.3.2.10). Catalysed by UDP-N-acetylmuramoyl-tripeptide--D-alanyl-D-alanine ligase: STND_1510.
- UDPMurNAc(oyl-L-Ala-D-gamma-Glu-L-Lys-D-Ala-D-Ala) <=> MurAc(oyl-L-Ala-D-gamma-Glu-L-Lys-D-Ala-D-Ala)-diphospho-undecaprenol. UDPMurNAc(oyl-L-Ala-D-gamma-Glu-L-Lys-D-Ala-D-Ala) + di-trans,poly-cis-Undecaprenyl phosphate <=> UMP + MurAc(oyl-L-Ala-D-gamma-Glu-L-Lys-D-Ala-D-Ala)-diphospho-undecaprenol (R05629, EC 2.7.8.13). Catalysed by phospho-N-acetylmuramoyl-pentapeptide-transferase: STND_1637.
- MurAc(oyl-L-Ala-D-gamma-Glu-L-Lys-D-Ala-D-Ala)-diphospho-undecaprenol <=> Undecaprenyl-diphospho-N-acetylmuramoyl-(N-acetylglucosamine)-L-alanyl-gamma-D-glutamyl-L-lysyl-D-alanyl-D-alanine. MurAc(oyl-L-Ala-D-gamma-Glu-L-Lys-D-Ala-D-Ala)-diphospho-undecaprenol + UDP-N-acetyl-alpha-D-glucosamine <=> Undecaprenyl-diphospho-N-acetylmuramoyl-(N-acetylglucosamine)-L-alanyl-gamma-D-glutamyl-L-lysyl-D-alanyl-D-alanine + UDP (R05662, EC 2.4.1.227). Catalysed by UDP-N-acetylglucosamine--N-acetylmuramyl-(pentapeptide) pyrophosphoryl-undecaprenol N-acetylglucosamine transferase: STND_0721.
- Undecaprenyl-diphospho-N-acetylmuramoyl-(N-acetylglucosamine)-L-alanyl-gamma-D-glutamyl-L-lysyl-D-alanyl-D-alanine <=> Undecaprenyl-diphospho-N-acetylmuramoyl-(N-acetylglucosamine)-L-alanyl-D-isoglutaminyl-L-lysyl-D-alanyl-D-alanine. ATP + Undecaprenyl-diphospho-N-acetylmuramoyl-(N-acetylglucosamine)-L-alanyl-gamma-D-glutamyl-L-lysyl-D-alanyl-D-alanine + Ammonia <=> ADP + Orthophosphate + Undecaprenyl-diphospho-N-acetylmuramoyl-(N-acetylglucosamine)-L-alanyl-D-isoglutaminyl-L-lysyl-D-alanyl-D-alanine (R05030, EC 6.3.5.13). Catalysed by lipid II isoglutaminyl synthase (glutamine-hydrolysing): STND_1205; lipid II isoglutaminyl synthase (glutamine-hydrolysing): STND_1204.
- Undecaprenyl-diphospho-N-acetylmuramoyl-(N-acetylglucosamine)-L-alanyl-gamma-D-glutamyl-L-lysyl-D-alanyl-D-alanine <=> Undecaprenyl-diphospho-N-acetylmuramoyl-(N-acetylglucosamine)-L-alanyl-gamma-D-glutamyl-L-lysyl-(L-alanyl)-D-alanyl-D-alanine. L-Alanyl-tRNA + Undecaprenyl-diphospho-N-acetylmuramoyl-(N-acetylglucosamine)-L-alanyl-gamma-D-glutamyl-L-lysyl-D-alanyl-D-alanine <=> tRNA(Ala) + Undecaprenyl-diphospho-N-acetylmuramoyl-(N-acetylglucosamine)-L-alanyl-gamma-D-glutamyl-L-lysyl-(L-alanyl)-D-alanyl-D-alanine (R08779, EC 2.3.2.10). Catalysed by serine/alanine adding enzyme: STND_1074.
- Undecaprenyl-diphospho-N-acetylmuramoyl-(N-acetylglucosamine)-L-alanyl-gamma-D-glutamyl-L-lysyl-(L-alanyl)-D-alanyl-D-alanine <=> Undecaprenyl-diphospho-N-acetylmuramoyl-(N-acetylglucosamine)-L-alanyl-gamma-D-glutamyl-L-lysyl-(L-alanyl-L-alanyl)-D-alanyl-D-alanine. L-Alanyl-tRNA + Undecaprenyl-diphospho-N-acetylmuramoyl-(N-acetylglucosamine)-L-alanyl-gamma-D-glutamyl-L-lysyl-(L-alanyl)-D-alanyl-D-alanine <=> tRNA(Ala) + Undecaprenyl-diphospho-N-acetylmuramoyl-(N-acetylglucosamine)-L-alanyl-gamma-D-glutamyl-L-lysyl-(L-alanyl-L-alanyl)-D-alanyl-D-alanine (R08780, EC 2.3.2.-). Catalysed by alanine adding enzyme: STND_0596.
- XTP <=> Xanthosine 5'-phosphate. XTP + H2O <=> Xanthosine 5'-phosphate + Diphosphate (R02720, EC 3.6.1.66). Catalysed by XTP/dITP diphosphohydrolase: STND_0254.
- Pantetheine <=> Pantetheine 4'-phosphate. ATP + Pantetheine <=> ADP + Pantetheine 4'-phosphate (R02971, EC 2.7.1.33). Catalysed by type I pantothenate kinase: STND_0790.
- 3-Mercaptolactate <=> Mercaptopyruvate. 3-Mercaptolactate + NAD+ <=> Mercaptopyruvate + NADH + H+ (R03104, EC 1.1.1.27). Catalysed by L-lactate dehydrogenase: STND_0644, STND_1230.
- UDP-N-acetylmuramoyl-L-alanine <=> UDP-N-acetylmuramate. ATP + UDP-N-acetylmuramate + L-Alanine <=> ADP + Orthophosphate + UDP-N-acetylmuramoyl-L-alanine (R03193, EC 6.3.2.8). Catalysed by UDP-N-acetylmuramate--alanine ligase: STND_0237.
- O-Acetyl-L-homoserine <=> L-Cystathionine. O-Acetyl-L-homoserine + L-Cysteine <=> L-Cystathionine + Acetate (R03217, EC 2.5.1.48). Catalysed by cystathionine gamma-synthase: STND_0344.
- 2',3'-Cyclic AMP <=> 3'-AMP. 2',3'-Cyclic AMP + H2O <=> 3'-AMP (R03537, EC 3.1.4.16). Catalysed by 2',3'-cyclic-nucleotide 2'-phosphodiesterase / 3'-nucleotidase: STND_0145.
- 3'-AMP <=> Adenosine. 3'-AMP + H2O <=> Adenosine + Orthophosphate (R01562, EC 3.1.3.6). Catalysed by 2',3'-cyclic-nucleotide 2'-phosphodiesterase / 3'-nucleotidase: STND_0145.
- 2',3'-Cyclic UMP <=> 3'-UMP. 2',3'-Cyclic UMP + H2O <=> 3'-UMP (R03538, EC 3.1.4.16). Catalysed by 2',3'-cyclic-nucleotide 2'-phosphodiesterase / 3'-nucleotidase: STND_0145.
- 3'-UMP <=> Uridine. 3'-UMP + H2O <=> Uridine + Orthophosphate (R01877, EC 3.1.3.6). Catalysed by 2',3'-cyclic-nucleotide 2'-phosphodiesterase / 3'-nucleotidase: STND_0145.
- Carbamate <=> Carbamoyl phosphate. ATP + Carbamate <=> ADP + Carbamoyl phosphate (R01395, EC 6.3.5.5). Catalysed by carbamoyl-phosphate synthase large subunit: STND_0524; carbamoyl-phosphate synthase small subunit: STND_0523.
- L-Selenocysteine <=> L-Alanine + Hydrogen selenide. L-Selenocysteine + Reduced acceptor <=> Hydrogen selenide + L-Alanine + Acceptor (R03599, EC 4.4.1.16). Catalysed by cysteine desulfurase / selenocysteine lyase: STND_0169.
- Glutaminyl-tRNA <=> L-Glutamyl-tRNA(Gln). Glutaminyl-tRNA + L-Glutamate + Orthophosphate + ADP <=> L-Glutamyl-tRNA(Gln) + L-Glutamine + ATP + H2O (R03905, EC 6.3.5.7). Catalysed by aspartyl-tRNA(Asn)/glutamyl-tRNA(Gln) amidotransferase subunit A: STND_1562; aspartyl-tRNA(Asn)/glutamyl-tRNA(Gln) amidotransferase subunit B: STND_1561; aspartyl-tRNA(Asn)/glutamyl-tRNA(Gln) amidotransferase subunit C: STND_1563.
- L-Glutamyl-tRNA(Gln) <=> L-Glutamate. ATP + L-Glutamate + tRNA(Gln) <=> AMP + Diphosphate + L-Glutamyl-tRNA(Gln) (R03651, EC 6.1.1.24). Catalysed by nondiscriminating glutamyl-tRNA synthetase: STND_1751.
- 2',3'-Cyclic CMP <=> 3'-CMP. 2',3'-Cyclic CMP + H2O <=> 3'-CMP (R03929, EC 3.1.4.16). Catalysed by 2',3'-cyclic-nucleotide 2'-phosphodiesterase / 3'-nucleotidase: STND_0145.
- 3'-CMP <=> Cytidine. 3'-CMP + H2O <=> Cytidine + Orthophosphate (R02370, EC 3.1.3.6). Catalysed by 2',3'-cyclic-nucleotide 2'-phosphodiesterase / 3'-nucleotidase: STND_0145.
- L-Selenocysteine <=> L-Selenocystathionine. O-Phosphorylhomoserine + L-Selenocysteine <=> L-Selenocystathionine + Orthophosphate (R04944, EC 2.5.1.48). Catalysed by cystathionine gamma-synthase: STND_0344.
- L-Selenocystathionine <=> Selenohomocysteine. L-Selenocystathionine + H2O <=> Selenohomocysteine + Ammonia + Pyruvate (R04941, EC 4.4.1.13). Catalysed by cysteine-S-conjugate beta-lyase: STND_0834; cysteine-S-conjugate beta-lyase: STND_0345.
- Selenohomocysteine <=> L-Selenomethionine. Selenohomocysteine + 5-Methyltetrahydropteroyltri-L-glutamate <=> L-Selenomethionine + Tetrahydropteroyltri-L-glutamate (R09365, EC 2.1.1.14). Catalysed by 5-methyltetrahydropteroyltriglutamate--homocysteine methyltransferase: STND_0776.
- L-Selenomethionine <=> Selenomethionyl-tRNA(Met). ATP + L-Selenomethionine + tRNA(Met) <=> AMP + Diphosphate + Selenomethionyl-tRNA(Met) (R04773, EC 6.1.1.10). Catalysed by methionyl-tRNA synthetase: STND_0446.
- L-Selenocysteine <=> L-Selenocystathionine. O-Succinyl-L-homoserine + L-Selenocysteine <=> L-Selenocystathionine + Succinate (R04946, EC 2.5.1.48). Catalysed by cystathionine gamma-synthase: STND_0344.
- 2',3'-Cyclic GMP <=> Guanosine 3'-phosphate. 2',3'-Cyclic GMP + H2O <=> Guanosine 3'-phosphate (R05135, EC 3.1.4.16). Catalysed by 2',3'-cyclic-nucleotide 2'-phosphodiesterase / 3'-nucleotidase: STND_0145.
- Guanosine 3'-phosphate <=> Guanosine. Guanosine 3'-phosphate + H2O <=> Guanosine + Orthophosphate (R02148, EC 3.1.3.6). Catalysed by 2',3'-cyclic-nucleotide 2'-phosphodiesterase / 3'-nucleotidase: STND_0145.
- trans-3-Chloroallyl aldehyde <=> trans-3-Chloro-2-propene-1-ol. trans-3-Chloro-2-propene-1-ol + NAD+ <=> trans-3-Chloroallyl aldehyde + NADH + H+ (R05233, EC 1.1.1.1). Catalysed by alcohol dehydrogenase, propanol-preferring: STND_0859.
- cis-3-Chloroallyl aldehyde <=> cis-3-Chloro-2-propene-1-ol. cis-3-Chloro-2-propene-1-ol + NAD+ <=> cis-3-Chloroallyl aldehyde + NADH + H+ (R05234, EC 1.1.1.1). Catalysed by alcohol dehydrogenase, propanol-preferring: STND_0859.
- 4-Chlorocatechol <=> 5-Chloro-2-hydroxymuconic semialdehyde. 4-Chlorocatechol + Oxygen <=> 5-Chloro-2-hydroxymuconic semialdehyde (R05406, EC 1.13.11.2). Catalysed by catechol 2,3-dioxygenase: STND_1290.
- (R)-Lipoate <=> Lipoyl-AMP. ATP + (R)-Lipoate <=> Diphosphate + Lipoyl-AMP (R07770, EC 6.3.1.20). Catalysed by lipoate---protein ligase: STND_0967.
- Maltose 6'-phosphate <=> Maltose. Maltose 6'-phosphate + H2O <=> Maltose + Orthophosphate (R10486, EC 3.1.3.90). Catalysed by maltose 6'-phosphate phosphatase: STND_0194.
- (S)-2-Aminobutanoate <=> 2-Oxobutanoate. (S)-2-Aminobutanoate + 2-Oxoglutarate <=> 2-Oxobutanoate + L-Glutamate (R10991, EC 2.6.1.42). Catalysed by branched-chain amino acid aminotransferase: STND_0590.
- (S)-2-Aminobutanoate <=> gamma-L-Glutamyl-L-2-aminobutyrate. ATP + L-Glutamate + (S)-2-Aminobutanoate <=> ADP + Orthophosphate + gamma-L-Glutamyl-L-2-aminobutyrate (R10993, EC 6.3.2.2). Catalysed by glutamate---cysteine ligase: STND_1346.
- (R)-Lipoate <=> Enzyme N6-(lipoyl)lysine. ATP + (R)-Lipoate + [Lipoyl-carrier protein]-L-lysine <=> Protein N6-(lipoyl)lysine + AMP + Diphosphate (R11143, EC 6.3.1.20). Catalysed by lipoate---protein ligase: STND_0967.
- Dextran <=> Isomaltose (R11309, EC 3.2.1.11). Catalysed by dextranase: STND_0152.
- Acyl-[acyl-carrier protein] <=> Acyl phosphate. Acyl-[acyl-carrier protein] + Orthophosphate <=> Acyl phosphate + Acyl-carrier protein (R12240, EC 2.3.1.274). Catalysed by phosphate acyltransferase: STND_0025.
- (R)-Lipoate <=> Lipoylprotein. ATP + (R)-Lipoate + Glycine cleavage system H <=> Lipoylprotein + AMP + Diphosphate (R12433, EC 6.3.1.20). Catalysed by lipoate---protein ligase: STND_0967.
- Dihydrolipoate <=> Dihydrolipoyl-AMP. ATP + Dihydrolipoate <=> Dihydrolipoyl-AMP + Diphosphate (R12434). Catalysed by lipoate---protein ligase: STND_0967.
- Acyl-[acyl-carrier protein] + Malonyl-[acyl-carrier protein] <=> 3-Oxoacyl-[acyl-carrier protein] + CO2 + Acyl-carrier protein (R02768, EC 2.3.1.179). Catalysed by 3-oxoacyl-[acyl-carrier-protein] synthase II: STND_0379.

## Other genes on the map
- STND_0613: Penicillin-binding protein 2B [K00687]
- STND_0476: ATP synthase subunit a [K02108]
- STND_0477: ATP synthase subunit b [K02109]
- STND_0475: Proton-translocating ATPase, c subunit [K02110]
- STND_0479: ATP synthase subunit alpha [K02111; EC 7.1.2.2, 7.2.2.1]
- STND_0481: Proton-translocating ATPase beta subunit [K02112; EC 7.1.2.2, 7.2.2.1]
- STND_0478: ATP synthase subunit delta [K02113]
- STND_0482: ATP synthase epsilon chain [K02114]
- STND_0480: ATP synthase gamma chain [K02115]
- STND_0539: Glucosamine-6-phosphate deaminase [K02564; EC 3.5.99.6]
- STND_1808: Membrane carboxypeptidase (Penicillin-binding protein) [K03693]
- STND_0229: Membrane carboxypeptidase (Penicillin-binding protein) [K05366; EC 2.4.99.28, 3.4.16.4]
- STND_0085: D,D-carboxypeptidase PBP3 [K07258; EC 3.4.16.4]
- STND_0117: D-alanyl-D-alanine-carboxypeptidase [K07260; EC 3.4.17.14]
- STND_0460: Aspartate aminotransferase, putative [K08969; EC 2.6.1.117]
- STND_0214: Membrane carboxypeptidase (Penicillin-binding protein) [K12555; EC 2.4.99.28, 3.4.16.4]
- STND_1638: Penicillin binding protein 2X [K12556]

## Modules complete in this genome
- Valine/isoleucine biosynthesis, pyruvate => valine / 2-oxobutanoate => isoleucine (M00019)
- Serine biosynthesis, glycerate-3P => serine (M00020)
- Cysteine biosynthesis, serine => cysteine (M00021)
- Tryptophan biosynthesis, chorismate => tryptophan (M00023)
- C10-C20 isoprenoid biosynthesis, bacteria (M00364)
- Histidine biosynthesis, PRPP => histidine (M00026)
- Ornithine biosynthesis, glutamate => ornithine (M00028)
- De novo purine biosynthesis, PRPP + glutamine => IMP (M00048)
- Adenine ribonucleotide biosynthesis, IMP => ADP,ATP (M00049)
- Guanine ribonucleotide biosynthesis, IMP => GDP,GTP (M00050)
- Pyrimidine ribonucleotide biosynthesis, UMP => UDP/UTP,CDP/CTP (M00052)
- Deoxyribonucleotide biosynthesis, ADP/GDP/CDP/UDP => dATP/dGTP/dCTP/dUTP (M00053)
- C1-unit interconversion, prokaryotes (M00140)
- Citrate cycle, first carbon oxidation, oxaloacetate => 2-oxoglutarate (M00010)
- Glycolysis, core module involving three-carbon compounds (M00002)
- PRPP biosynthesis, ribose-5P => PRPP (M00005)
- Glycolysis (Embden-Meyerhof pathway), glucose => pyruvate (M00001)
- Proline biosynthesis, glutamate => proline (M00015)
- Methionine biosynthesis, aspartate => homoserine => methionine (M00017)
- Threonine biosynthesis, aspartate => homoserine => threonine (M00018)
- Coenzyme A biosynthesis, pantothenate => CoA (M00120)
- UDP-Glc biosynthesis, Glc => UDP-Glc (M00549)
- Galactose degradation, Leloir pathway, galactose => alpha-D-glucose-1P (M00632)
- UDP-Gal biosynthesis, Gal => UDP-Gal (M00554)
- Isoleucine biosynthesis, threonine => 2-oxobutanoate => isoleucine (M00570)
- F-type ATPase, prokaryotes and chloroplasts (M00157)
- Phosphate acetyltransferase-acetate kinase pathway, acetyl-CoA => acetate (M00579)
- Leucine biosynthesis, 2-oxoisovalerate => 2-oxoisocaproate (M00432)
- Fatty acid biosynthesis, initiation (M00082)
- Fatty acid biosynthesis, elongation (M00083)
- Pyruvate oxidation, pyruvate => acetyl-CoA (M00307)
- Arginine biosynthesis, ornithine => arginine (M00844)
- dTDP-L-Rha biosynthesis, Glc-1P => dTDP-L-Rha (M00793)
- Pyrimidine deoxyribonucleotide biosynthesis, UDP => dTTP (M00938)
- UDP-GlcNAc biosynthesis, prokaryotes, Fru-6P => UDP-GlcNAc (M00909)
- UDP-MurNAc biosynthesis, Fru-6P => UDP-MurNAc (M00995)
- PreQ1 biosynthesis, GTP => 7-Aminomethyl-7-deazaguanine (M00988)

## Related pathways
- Glycolysis / Gluconeogenesis; Citrate cycle (TCA cycle); Pentose phosphate pathway; Pentose and glucuronate interconversions; Fructose and mannose metabolism; Galactose metabolism; Fatty acid biosynthesis; Mycolic acid biosynthesis; Oxidative phosphorylation; Arginine biosynthesis; Purine metabolism; Pyrimidine metabolism; Alanine, aspartate and glutamate metabolism; Glycine, serine and threonine metabolism; Monobactam biosynthesis; Cysteine and methionine metabolism; Valine, leucine and isoleucine degradation; Valine, leucine and isoleucine biosynthesis; Lysine biosynthesis; Arginine and proline metabolism; Carbapenem biosynthesis; Histidine metabolism; Tyrosine metabolism; Benzoate degradation; Phenylalanine, tyrosine and tryptophan biosynthesis; Novobiocin biosynthesis; Taurine and hypotaurine metabolism; Selenocompound metabolism; Cyanoamino acid metabolism; D-Amino acid metabolism; Glutathione metabolism; Starch and sucrose metabolism; Other glycan degradation; Amino sugar and nucleotide sugar metabolism; Streptomycin biosynthesis; Polyketide sugar unit biosynthesis; Acarbose and validamycin biosynthesis; Biosynthesis of various nucleotide sugars; O-Antigen repeat unit biosynthesis; Exopolysaccharide biosynthesis; Peptidoglycan biosynthesis; Teichoic acid biosynthesis; Glycerolipid metabolism; Inositol phosphate metabolism; Glycerophospholipid metabolism; Pyruvate metabolism; Xylene degradation; Chloroalkane and chloroalkene degradation; Naphthalene degradation; Glyoxylate and dicarboxylate metabolism; Propanoate metabolism; Butanoate metabolism; C5-Branched dibasic acid metabolism; One carbon pool by folate; Methane metabolism; Carbon fixation by Calvin cycle; Other carbon fixation pathways; Thiamine metabolism; Riboflavin metabolism; Vitamin B6 metabolism; Nicotinate and nicotinamide metabolism; Pantothenate and CoA biosynthesis; Biotin metabolism; Lipoic acid metabolism; Folate biosynthesis; Porphyrin metabolism; Terpenoid backbone biosynthesis; Nitrogen metabolism; Sulfur metabolism
